One subsystem of AGORA2 Salmonella enterica subsp enterica serovar Muenchen str 2009K 0951, a genome-scale metabolic model of Salmonella enterica subsp enterica serovar Muenchen str 2009K 0951, version 2.01: 228 reactions and 117 genes.

reaction | equation | compartment | EC | gene rule | PMID
Demand for ATP, Cytosolic | ATP + H2O => ADP + H+ + phosphate | cytosol | - | - | -
DNA replication | => DNA replication | cytosol | - | unknown genes and L097_RS12255 and L097_RS17785 and unknown gene and (WP_024154271.1 or L097_RS02615 or WP_000844635.1 or L097_RS13295 or WP_044144920.1 or WP_000918860.1) and unknown gene and L097_RS21945 and L097_RS02760 and (L097_RS19295 or WP_001281272.1) and unknown gene and L097_RS20360 and unknown genes and L097_RS23770 and unknown gene and L097_RS01080 and L097_RS02795 and (WP_000059093.1 or L097_RS14975) and (WP_024154309.1 or L097_RS14990) and unknown gene and (WP_024154219.1 or WP_024154270.1 or L097_RS04365 or L097_RS12755 or L097_RS03325) and L097_RS14980 | -
Protein biosynthesis | => Protein biosynthesis | cytosol | - | L097_RS08330 and L097_RS06260 and L097_RS06170 and L097_RS22570 and L097_RS08315 and L097_RS11935 and L097_RS06205 and L097_RS24480 and L097_RS06245 and L097_RS22755 and L097_RS03735 and L097_RS04905 and L097_RS06135 and L097_RS00865 and L097_RS24455 and L097_RS21955 and L097_RS03730 and L097_RS02290 and L097_RS07250 and L097_RS06185 and L097_RS07990 and L097_RS11065 and L097_RS06240 and L097_RS06175 and L097_RS06180 and L097_RS07245 and L097_RS15770 and L097_RS06235 and L097_RS06255 and L097_RS02285 and L097_RS06195 and L097_RS24470 and L097_RS14170 and L097_RS06220 and L097_RS20790 and unknown genes and (L097_RS09690 or L097_RS01075) and L097_RS24465 and unknown gene and L097_RS24475 and L097_RS18820 and L097_RS25035 and L097_RS06270 and L097_RS06200 and L097_RS06150 and L097_RS03720 and L097_RS06190 and L097_RS04910 and (L097_RS06160 or L097_RS09695) and unknown gene and L097_RS06250 and L097_RS12030 and L097_RS11920 and L097_RS07995 and L097_RS17710 and L097_RS14970 and L097_RS06230 and L097_RS07985 and (WP_021294351.1 or L097_RS17810) and L097_RS06155 and L097_RS14210 and L097_RS06265 and L097_RS16490 and (L097_RS11255 or L097_RS06415) and L097_RS06215 and (WP_001285165.1 or L097_RS06100) and L097_RS06225 and L097_RS02620 and L097_RS16280 and L097_RS05465 and L097_RS16485 and L097_RS06145 and L097_RS06210 and L097_RS20295 and L097_RS23720 and L097_RS16275 | -
RNA transcription | => RNA transcription | cytosol | - | (WP_000239725.1 or L097_RS14965) and L097_RS08000 and L097_RS08005 and unknown gene and (WP_001120159.1 or L097_RS02610) and L097_RS02645 and (WP_001031038.1 or L097_RS00885) and unknown gene and L097_RS07575 and L097_RS08320 and L097_RS20105 and L097_RS06140 and unknown gene | -
Boundary reactions, cytosol, leaves the system: 4-Hydroxy-benzyl alcohol; 5-deoxyribose; 5-Methylthio-D-ribose; S-Adenosyl-4-methylthio-2-oxobutanoate; Hydroquinone; Sodium; Biotin; 5-Deoxyadenosine; KDO(2)-lipid IV(A) with laurate; [ThiS protein].
Boundary reactions, cytosol, both ways: 4,5-dihydroxy-2,3-pentanedione; Produced biomass; 5,6-Dimethylbenzimidazole; Sulfur; Thiocarboxy-[ThiS protein].
Boundary reactions, extracellular space, both ways: (S)-propane-1,2-diol; 1,5-Diaminopentane; 2-Dehydro-3-deoxy-D-gluconate; 2-Demethylmenaquinone 8; (3,4-dihydroxyphenyl)acetate; L-dopa; 3-Hydroxyphenylacetate; 4-Aminobutanoate; (4-hydroxyphenyl)acetaldehyde; 5-Aminosalicylic Acid (Mesalamine); 5-Fluorouracil; 7-Aminoclonazepam; chenodeoxycholate; Acetate; N-Acetyl-5-Aminosalicylic Acid; Acetaldehyde; N-acetyl-D-glucosamine; N-Acetylisoniazid; N-acetylneuraminate; Adenine; Adenosine; Adenosylcobalamin; 2-Oxoglutarate; D-alanine; L-alanine; L-alanyl-L-aspartate; L-alanyl-L-glutamine; L-alanyl-L-glutamate; L-alanylglycine; L-alanyl-L-histidine; L-alanyl-L-leucine; L-alanyl-L-threonine; Allantoin; 7-Amino Nitrozepam; L-arabinose; Arbutin; L-arginine; L-aspartate; (R)-3-hydroxybutyrate; benzoate; Benzamide; calcium(2+); Cob(I)alamin; Cob(II)alamin; Cadmium; L-cysteinylglycine; Chloramphenicol; Cholate; Citrate; Chloride; Carbon dioxide; Co2+; L-Carnitine; cytosine; crotonobetaine; Cu2+; L-cysteine; Cytidine; Clonazepam; 2-deoxyadenosine; deoxycholic acid; Deoxycytidine; Gemcitabine; 2,2-Difluorodeoxyuridine; glycochenodeoxycholate; Deoxyguanosine; Deoxyinosine; Dimethyl sulfide; Dimethyl sulfoxide; Dopamine; 2-deoxy-D-ribose; Deoxyuridine; Ethanolamine; Ethanol; 5-Fluorocytosine; Fe2+; Fe3+; Ferrichrome; Formate; D-Fructose; L-Fucose 1-phosphate; L-fucose; Fumarate; D-Glucose 6-phosphate; D-Galactose; D-Galactarate; D-Galactonate; galactitol; D-Galacturonate; D-Glucosamine; gamma-butyrobetaine; glycolaldehyde; glycocholate; D-glucose; D-gluconate; D-glucarate(2-); D-glucuronate; L-glutamine; L-glutamate; Glycine; Glycyl-L-asparagine; Glycyl-L-aspartate; glycine betaine; Glycerol; Glycerol 3-phosphate; Gly-Cys; Glycyl-L-glutamine; Glycyl-L-glutamate; Glycylleucine; Glycyl-L-methionine; Glycylphenylalanine; Glycylproline; Glycyl-L-tyrosine; Guanosine; proton; Water; Hydrogen sulfide; Hexadecanoate (n-C16:0); Hg2+; L-histidine; Hypoxanthine; L-Idonate; L-isoleucine; myo-inositol; Inosine; Isoniazid; potassium; D-lactate; L-lactate; L-leucine; L-lysine; L-malate; Maltose; Maltohexaose; maltotriose; D-Mannose; D-Mannose 6-phosphate; mannotriose (beta-1,4); Melibiose; methanol; D-Methionine; L-methionine; L-methionyl-L-alanine; L-methionine-R-sulfoxide; L-Methionine Sulfoxide; magnesium; Mn2+; D-Mannitol; Menaquinone 8; Sodium.
Boundary reactions, extracellular space, both ways: Nitrosochloramphenicol; Ammonium; nickel; NMN; Nitrite; Nitrate; Nitrazepam, Benzalin, Neozepam; O2; Oxaloacetate; octadecanoate (n-C18:0); Ornithine; oxalate(2-); Lead; p-Cresol; L-phenylalanine; Protoheme; hydrogenphosphate; Pimelate; (R)-Pantothenate; Propionate; Diphosphate; Phenylpropanoate; L-proline; Putrescine; Pyruvate; D-ribose; L-Rhamnose; Salicin; D-glucitol; selenate; selenite; D-serine; L-serine; Siroheme; sulfate; Spermidine; Succinate; Sucrose; Taurine; taurocholate; taurochenodeoxycholate; Taurodeoxycholic acid; Thiamin; L-threonine; Thymidine; trimethylamine; Trimethylamine N-oxide; Trehalose; L-tryptophan; thiosulfate(2-); tetradecanoate (n-C14:0); L-tyrosine; uracil; Uridine; L-valine; Xanthine; xanthosine; aldehydo-D-xylose; Zinc.

Genes: L097_RS12255, L097_RS17785, WP_024154271.1, L097_RS02615, WP_000844635.1, L097_RS13295, WP_044144920.1, WP_000918860.1, L097_RS21945, L097_RS02760, L097_RS19295, WP_001281272.1, L097_RS20360, L097_RS23770, L097_RS01080, L097_RS02795, WP_000059093.1, L097_RS14975, WP_024154309.1, L097_RS14990, WP_024154219.1, WP_024154270.1, L097_RS04365, L097_RS12755, L097_RS03325, L097_RS14980, L097_RS08330, L097_RS06260, L097_RS06170, L097_RS22570, L097_RS08315, L097_RS11935, L097_RS06205, L097_RS24480, L097_RS06245, L097_RS22755, L097_RS03735, L097_RS04905, L097_RS06135, L097_RS00865, L097_RS24455, L097_RS21955, L097_RS03730, L097_RS02290, L097_RS07250, L097_RS06185, L097_RS07990, L097_RS11065, L097_RS06240, L097_RS06175, L097_RS06180, L097_RS07245, L097_RS15770, L097_RS06235, L097_RS06255, L097_RS02285, L097_RS06195, L097_RS24470, L097_RS14170, L097_RS06220, L097_RS20790, L097_RS09690, L097_RS01075, L097_RS24465, L097_RS24475, L097_RS18820, L097_RS25035, L097_RS06270, L097_RS06200, L097_RS06150, L097_RS03720, L097_RS06190, L097_RS04910, L097_RS06160, L097_RS09695, L097_RS06250, L097_RS12030, L097_RS11920, L097_RS07995, L097_RS17710, L097_RS14970, L097_RS06230, L097_RS07985, WP_021294351.1, L097_RS17810, L097_RS06155, L097_RS14210, L097_RS06265, L097_RS16490, L097_RS11255, L097_RS06415, L097_RS06215, WP_001285165.1, L097_RS06100, L097_RS06225, L097_RS02620, L097_RS16280, L097_RS05465, L097_RS16485, L097_RS06145, L097_RS06210, L097_RS20295, L097_RS23720, L097_RS16275, WP_000239725.1, L097_RS14965, L097_RS08000, L097_RS08005, WP_001120159.1, L097_RS02610, L097_RS02645, WP_001031038.1, L097_RS00885, L097_RS07575, L097_RS08320, L097_RS20105, L097_RS06140

Subsystem: Exchange/demand reaction